Organism: Saccharomyces cerevisiae S288C
Source: YMDB

## Reactions of these enzymes among the pathway's metabolites
1. PA(10:0/14:1(9Z)) + Hydrogen Ion + Cytidine triphosphate => Pyrophosphate + CDP-DG(10:0/14:1(9Z)); enzyme: Phosphatidate cytidylyltransferase (CDS1), Phosphatidate cytidylyltransferase, mitochondrial (TAM41)
2. CDP-DG(10:0/14:1(9Z)) + Glycerol 3-phosphate => PGP(16:0/16:0) + Hydrogen Ion + Cytidine monophosphate; enzyme: CDP-diacylglycerol--glycerol-3-phosphate 3-phosphatidyltransferase (PGS1)
3. PGP(16:0/16:0) + water => phosphate + PG(16:0/16:0); enzyme: Phosphatidylglycerophosphatase GEP4, mitochondrial (GEP4)
4. PG(16:0/16:0) + CDP-DG(22:0/22:1(9Z)) => Cytidine monophosphate + Hydrogen Ion + CL(10:0/14:1(9Z)/22:0/22:1(9Z)); enzyme: Cardiolipin synthase (CRD1)
5. CL(10:0/14:1(9Z)/22:0/22:1(9Z)) => 1-MLCL(0:0/10:0/14:1(9Z)/22:0); enzyme: Cld1p (N1P9W4)
6. 2-MLCL(10:0/14:1(9Z)/22:0/0:0) => CL(10:0/14:1(9Z)/22:0/22:1(9Z)); enzyme: Taz1p (N1NWI7)

## Proteins
Probable 1-acyl-sn-glycerol-3-phosphate acyltransferase (SLC1, YDL052C, P33333); Glycerol-3-phosphate O-acyltransferase 1 (GPT1, YBL011W, P32784); Glycerol-3-phosphate O-acyltransferase 2 (GPT2, YKR067W, P36148); Lysophospholipid acyltransferase (ALE1, YOR175C, Q08548); CDP-diacylglycerol--glycerol-3-phosphate 3-phosphatidyltransferase (PGS1, YCL004W, P25578); Phosphatidate cytidylyltransferase (CDS1, YBR029C, P38221); Cardiolipin synthase (CRD1, YDL142C, Q07560); Lipase 5 (TGL5, YOR081C, Q12043); Lipase 4 (TGL4, YKR089C, P36165); Phosphatidylglycerophosphatase GEP4, mitochondrial (GEP4, YHR100C, P38812); Taz1p (N1NWI7); Cld1p (N1P9W4); Mitochondrial distribution and morphology protein 35 (MDM35, YKL053C-A, O60200); Mitochondrial distribution and morphology protein 10 (MDM10, YAL010C, P18409); Maintenance of mitochondrial morphology protein 1 (MMM1, YLL006W, P41800); Mitochondrial distribution and morphology protein 34 (MDM34, YGL219C, P53083); Phosphatidate cytidylyltransferase, mitochondrial (TAM41, YGR046W, P53230); Protein UPS1, mitochondrial (UPS1, YLR193C, Q05776); Lysophosphatidic acid:oleoyl-CoA acyltransferase 1 (LOA1, YPR139C, Q06508); Mitochondrial distribution and morphology protein 12 (MDM12, YOL009C, Q92328)

## Metabolites
Coenzyme A; Glycerol 3-phosphate; Pyrophosphate; LPA(16:0/0:0); Cytidine triphosphate; Palmityl-CoA; Dihydroxyacetone phosphate; Cytidine monophosphate; NADPH; NADP; hexadec-2-enoyl-CoA; palmitoyl-CoA; hydron; water; phosphate; PA(16:0/16:1(9Z)); CL(10:0/14:1(9Z)/22:0/22:1(9Z)); 1-MLCL(0:0/10:0/14:1(9Z)/22:0); 2-MLCL(10:0/14:1(9Z)/22:0/0:0); CDP-DG(10:0/14:1(9Z)); CDP-DG(22:0/22:1(9Z)); PA(10:0/14:1(9Z)); PGP(16:0/16:0); PG(16:0/16:0); Glycerone phosphate

Pathway: Cardiolipin Biosynthesis CL(10:0/14:1(9Z)/22:0/22:1(9Z)) (PW004713)